Amino sugar and nucleotide sugar metabolism in Lactiplantibacillus paraplantarum DSM 10667
Subsystem of Lactobacillus paraplantarum DSM 10667 (Tjmoutinho/Lactobacillus), a genome-scale metabolic model of Lactiplantibacillus paraplantarum DSM 10667. It holds 15 reactions and 18 genes.
The model file names no subsystems; reactions are grouped by the subsystem or pathway that their identifiers have in BiGG, VMH, KEGG or MetaCyc, so a group may be only a fragment of its pathway.

1. N-Acetylneuraminate pyruvate-lyase (N-acetyl-D-mannosamine-forming) (rxn01322_c), EC 2.7.1.59, 4.1.3.3, 4.2.1.66
   Neu5Ac <-> Pyruvate + N-Acetyl-D-mannosamine  (cytosol)
   Genes: 1423789_._3_._peg_._2599 or 1423789_._3_._peg_._2599

2. ATP:N-acyl-D-mannosamine 6-phosphotransferase (rxn01951_c), EC 2.7.1.60
   ATP + N-Acetyl-D-mannosamine <-> ADP + H+ + N-Acetylmannosamine 6-phosphate  (cytosol)
   Genes: 1423789_._3_._peg_._2207

3. ATP:L-arabinose 1-phosphotransferase (rxn01287_c), EC 2.7.1.46
   ATP + L-Arabinose <-> ADP + H+ + beta-L-Arabinose 1-phosphate  (cytosol)
   Genes: 1423789_._3_._peg_._2173

4. CDP-3,6-dideoxy-D-glucose 2-epimerase (rxn02975_c), EC 5.1.3.10
   CDPparatose <-> CDPtyvelose  (cytosol)
   Genes: 1423789_._3_._peg_._2563

5. N-Acetyl-D-glucosamine-6-phosphate amidohydrolase (rxn01484_c), EC 3.5.1.25
   H2O + N-Acetyl-D-glucosamine 6-phosphate <-> Acetate + D-Glucosamine phosphate  (cytosol)
   Genes: 1423789_._3_._peg_._2783

6. D-glucosamine-6-phosphate aminohydrolase (ketol isomerizing) (rxn00552_c), EC 3.5.99.6
   H2O + D-Glucosamine phosphate -> NH3 + D-fructose-6-phosphate  (cytosol)
   Genes: 1423789_._3_._peg_._1571

7. D-Glucosamine 1-phosphate 1,6-phosphomutase (rxn01485_c), EC 5.4.2.10
   D-Glucosamine1-phosphate <-> D-Glucosamine phosphate  (cytosol)
   Genes: 1423789_._3_._peg_._756

8. UDP-N-acetylmuramate:NADP+ oxidoreductase (rxn02285_c), EC 1.1.1.158, 1.3.1.98
   NADP + UDP-MurNAc <-> NADPH + H+ + UDP-N-acetylglucosamine enolpyruvate  (cytosol)
   Genes: 1423789_._3_._peg_._762

9. Phosphoenolpyruvate:UDP-N-acetyl-D-glucosamine 1-carboxyvinyl-transferase (rxn00461_c), EC 2.5.1.7
   UDP-N-acetylglucosamine + Phosphoenolpyruvate <-> Phosphate + UDP-N-acetylglucosamine enolpyruvate  (cytosol)
   Genes: 1423789_._3_._peg_._1656 or 1423789_._3_._peg_._2368

10. Acetyl-CoA:D-glucosamine-1-phosphate N-acetyltransferase (rxn03638_c), EC 2.3.1.157
   Acetyl-CoA + D-Glucosamine1-phosphate -> CoA + H+ + N-Acetyl-D-glucosamine1-phosphate  (cytosol)
   Genes: 1423789_._3_._peg_._2145 and 1423789_._3_._peg_._2145

11. UTP:N-acetyl-alpha-D-glucosamine-1-phosphate uridylyltransferase (rxn00293_c), EC 2.7.7.23
   UTP + N-Acetyl-D-glucosamine1-phosphate <-> PPi + UDP-N-acetylglucosamine  (cytosol)
   Genes: (1423789_._3_._peg_._2145 and 1423789_._3_._peg_._2145) or 1423789_._3_._peg_._1029

12. UDP-N-acetyl-D-glucosamine 2-epimerase (rxn00292_c), EC 3.2.1.183, 5.1.3.14
   H2O + UDP-N-acetylglucosamine -> UDP + N-Acetyl-D-mannosamine  (cytosol)
   Genes: 1423789_._3_._peg_._2563

13. UDP-N-acetyl-D-glucosamine 4-epimerase (rxn00295_c), EC 5.1.3.2, 5.1.3.7
   UDP-N-acetylglucosamine <-> UDP-N-acetyl-D-galactosamine  (cytosol)
   Genes: 1423789_._3_._peg_._1212 or 1423789_._3_._peg_._1689 or 1423789_._3_._peg_._2713 or 1423789_._3_._peg_._3350 or 1423789_._3_._peg_._3461

14. UDP-N-acetyl-D-glucosamine 2-epimerase (rxn00297_c), EC 5.1.3.14
   UDP-N-acetylglucosamine <-> UDP-N-acetyl-D-mannosamine  (cytosol)
   Genes: 1423789_._3_._peg_._2563

15. ATP:D-galacturonate 1-phosphotransferase (rxn01455_c), EC 2.7.1.44
   ATP + D-Galacturonate <-> ADP + H+ + D-Galacturonate 1-phosphate  (cytosol)
   Genes: 1423789_._3_._peg_._486